# Cardiolipin Biosynthesis CL(8:0/15:0/i-17:0/23:0) (SMP0311040)

Organism: Mus musculus
Category: Metabolite Pathway / Metabolic

## Description
Cardiolipin (CL) is an important component of the inner mitochondrial membrane where it constitutes about 20% of the total lipid composition. It is essential for the optimal function of numerous enzymes that are involved in mitochondrial energy metabolism (Wikipedia). Cardiolipin biosynthesis occurs mainly in the mitochondria, but there also exists an alternative synthesis route for CDP-diacylglycerol that takes place in the endoplasmic reticulum. This second route may supplement this pathway. All membrane-localized enzymes are coloured dark green in the image. First, dihydroxyacetone phosphate (or glycerone phosphate) from glycolysis is used by the cytosolic enzyme glycerol-3-phosphate dehydrogenase [NAD(+)] to synthesize sn-glycerol 3-phosphate. Second, the mitochondrial outer membrane enzyme glycerol-3-phosphate acyltransferase esterifies an acyl-group to the sn-1 position of sn-glycerol 3-phosphate to form 1-acyl-sn-glycerol 3-phosphate (lysophosphatidic acid or LPA). Third, the enzyme 1-acyl-sn-glycerol-3-phosphate acyltransferase converts LPA into phosphatidic acid (PA or 1,2-diacyl-sn-glycerol 3-phosphate) by esterifying an acyl-group to the sn-2 position of the glycerol backbone. PA is then transferred to the inner mitochondrial membrane to continue cardiolipin synthesis. Fourth, magnesium-dependent phosphatidate cytidylyltransferase catalyzes the conversion of PA into CDP-diacylglycerol. Fifth, CDP-diacylglycerol--glycerol-3-phosphate 3-phosphatidyltransferase synthesizes phosphatidylglycerophosphate (PGP). Sixth, phosphatidylglycerophosphatase and protein-tyrosine phosphatase dephosphorylates PGP to form phosphatidylglycerol (PG). Last, cardiolipin synthase catalyzes the synthesis of cardiolipin by transferring a phosphatidyl group from a second CDP-diacylglycerol to PG. It requires a divalent metal cation cofactor.

## Reactions among these elements
1. Dihydroxyacetone phosphate + NADH => Glycerol 3-phosphate + NAD; catalysed by Glycerol-3-phosphate dehydrogenase [NAD(+)], cytoplasmic (Gpd1)
2. Octanoyl-CoA + Glycerol 3-phosphate => Coenzyme A + LysoPA(8:0/0:0); catalysed by Glycerol-3-phosphate acyltransferase (Gpam)
3. LysoPA(8:0/0:0) + Pentadecanoyl-CoA => Coenzyme A + PA(8:0/15:0); catalysed by 1-Acyl-sn-glycerol-3-phosphate acyltransferase epsilon

## Proteins
Glycerol-3-phosphate dehydrogenase [NAD(+)], cytoplasmic (Gpd1, P13707); Glycerol-3-phosphate dehydrogenase [NAD(+)], cytoplasmic (Gpd1, Q5DTS5); 1-Acyl-sn-glycerol-3-phosphate acyltransferase epsilon (Agpat5, Q9D1E8); 1-acyl-sn-glycerol-3-phosphate acyltransferase epsilon (Agpat5, Q8CGN6); Phosphatidate cytidylyltransferase 2 (Cds2, Q99L43); Phosphatidate cytidylyltransferase 2 (Cds2, Q6NSU1); CDP-diacylglycerol--glycerol-3-phosphate 3-phosphatidyltransferase, mitochondrial (Pgs1, Q8BHF7); CDP-diacylglycerol--glycerol-3-phosphate 3-phosphatidyltransferase, mitochondrial (Pgs1, Q8R4R7); Phosphatidylglycerophosphatase and protein-tyrosine phosphatase 1 (Ptpmt1, Q66GT5); Phosphatidylglycerophosphatase and protein-tyrosine phosphatase 1 (Ptpmt1, Q9D622); Glycerol-3-phosphate acyltransferase; Cardiolipin synthase

## Genes in the diagram
Gpam, Crls1

## Metabolites
Coenzyme A; Cytidine monophosphate; Cytidine triphosphate; Dihydroxyacetone phosphate; Glycerol 3-phosphate; Hydrogen Ion; LysoPA(8:0/0:0); NAD; NADH; Octanoyl-CoA; PA(8:0/15:0); Pentadecanoyl-CoA; PG(16:0/16:0); Phosphate; Pyrophosphate; Water

## References
PMID 3027100, PMID 3755721, PMID 3015943, PMID 1721057, PMID 16682971, PMID 16141072